244362.0 (lanl/friendlyNets): Cysteine and methionine metabolism
Organism: Ruminococcus sp. YE71
16 reactions and 30 genes.
The model file names no subsystems; reactions are grouped by the subsystem or pathway that their identifiers have in BiGG, VMH, KEGG or MetaCyc, so a group may be only a fragment of its pathway.

1. acetyl-CoA:L-serine O-acetyltransferase (rxn00423_c0), EC 2.3.1.30
   Acetyl-CoA + L-Serine → CoA + O-Acetyl-L-serine  (cytosol)
   Genes: SFW18760.1 or SFW46077.1

2. O3-acetyl-L-serine:hydrogen-sulfide 2-amino-2-carboxyethyltransferase (rxn00649_c0), EC 2.5.1.47, 2.5.1.65
   H2S + O-Acetyl-L-serine → Acetate + L-Cysteine  (cytosol)
   Genes: SFW18751.1 or SFW45024.1 or SFW38683.1 or SFW18882.1 or SFW25736.1

3. L-Cysteine hydrogen-sulfide-lyase (deaminating; pyruvate-forming) (rxn00566_c0), EC 4.1.99.1, 4.4.1.1, 4.4.1.28
   H2O + L-Cysteine → NH3 + Pyruvate + H+ + H2S  (cytosol)
   Genes: SFW50163.1

4. O4-succinyl-L-homoserine:hydrogen sulfide S-(3-amino-3-carboxypropyl)transferase (rxn05957_c0), EC 2.5.1.-, 2.5.1.48
   O-Succinyl-L-homoserine + H2S → Succinate + Homocysteine  (cytosol)
   Genes: SFW18714.1 or SFW36902.1 or SFW27356.1 or SFW50028.1 or SFW25525.1 or SFW20188.1 or SFW20284.1 or SFW41858.1

5. O-Succinyl-L-homoserine succinate-lyase (adding cysteine) (rxn15395_c0), EC 2.5.1.48, 4.2.99.9
   L-Cysteine + O-Succinyl-L-homoserine ⇌ Succinate + H+ + (2R)-2-azaniumyl-4-{[(2R)-2-azaniumyl-2-carboxylatoethyl]sulfanyl}butanoate  (cytosol)
   Genes: SFW18714.1 or SFW36902.1 or SFW27356.1 or SFW50028.1 or SFW25525.1 or SFW20188.1 or SFW20284.1 or SFW41858.1

6. 5-Methyltetrahydropteroyltri-L-glutamate:L-homocysteine S-methyltransferase (rxn03052_c0), EC 2.1.1.14
   Homocysteine + 5-Methyltetrahydropteroyltri-L-glutamate ⇌ L-Methionine + Tetrahydropteroyltri-L-glutamate  (cytosol)
   Genes: SFW11101.1

7. ATP:L-methionine S-adenosyltransferase (rxn00126_c0), EC 2.5.1.6
   H2O + ATP + L-Methionine → Phosphate + PPi + S-Adenosyl-L-methionine + H+  (cytosol)
   Genes: SFW17048.1

8. S-adenosyl-L-methionine:premithramycin-A3' C-methyltransferase (rxn04551_c0), EC 2.1.1.-
   S-Adenosyl-L-methionine → S-Adenosyl-homocysteine + H+  (cytosol)

9. S-Adenosyl-L-homocysteine hydrolase (rxn00141_c0), EC 3.3.1.1
   H2O + S-Adenosyl-homocysteine ⇌ Homocysteine + Adenosine  (cytosol)
   Genes: SFW27263.1

10. 5-Methyltetrahydrofolate:L-homocysteine S-methyltransferase (rxn00693_c0), EC 2.1.1.13
   Homocysteine + 5-Methyltetrahydrofolate ⇌ L-Methionine + Tetrahydrofolate  (cytosol)
   Genes: SFW41699.1 or SFW41692.1

11. O-acetyl-L-homoserine:hydrogen sulfide S-(3-amino-3-carboxypropyl)transferase (rxn00952_c0), EC 2.5.1.49, 4.2.99.10
   H2S + O-Acetyl-L-homoserine → Acetate + Homocysteine  (cytosol)
   Genes: SFW18714.1 or SFW36902.1 or SFW27356.1 or SFW50028.1 or SFW25525.1 or SFW20188.1 or SFW20284.1 or SFW41858.1

12. L-Cysteine:2-oxoglutarate aminotransferase (rxn00647_c0), EC 2.6.1.1, 2.6.1.3
   2-Oxoglutarate + L-Cysteine ⇌ Mercaptopyruvate + L-Glutamate  (cytosol)
   Genes: SFW48146.1 or SFW41814.1 or SFW54695.1

13. 5-Methylthio-5-deoxy-D-ribose-1-phosphate ketol-isomerase (rxn03057_c0), EC 5.3.1.23
   methylthioribose-1-phosphate ⇌ methylthioribulose-1-phosphate  (cytosol)
   Genes: SFW39858.1

14. O-acetyl-L-homoserine acetate-lyase (L-homocysteine forming) (rxn06078_c0)
   O-Acetyl-L-homoserine + H2S2O3 + trdrd → Acetate + H+ + Sulfite + Homocysteine + trdox  (cytosol)
   Genes: SFW18714.1 or SFW36902.1 or SFW27356.1 or SFW50028.1 or SFW25525.1 or SFW20188.1 or SFW20284.1 or SFW41858.1

15. S-Adenosylmethioninamine:putrescine 3-aminopropyltransferase (rxn01406_c0), EC 2.5.1.16
   S-Adenosylmethioninamine + Putrescine → 5-Methylthioadenosine + Spermidine + H+  (cytosol)
   Genes: SFW11993.1 or SFW41628.1

16. Succinyl-CoA:L-homoserine O-succinyltransferase (rxn01304_c0), EC 2.3.1.46
   Succinyl-CoA + L-Homoserine → CoA + O-Succinyl-L-homoserine  (cytosol)
   Genes: SFW28434.1 or SFW38629.1 or SFW36553.1